# Cardiolipin Biosynthesis CL(15:0/i-16:0/a-17:0/25:0) (SMP0279618)

Organism: Mus musculus
Category: Metabolite Pathway / Metabolic

## Summary
Cardiolipin (CL) is an important component of the inner mitochondrial membrane where it constitutes about 20% of the total lipid composition. It is essential for the optimal function of numerous enzymes that are involved in mitochondrial energy metabolism (Wikipedia). Cardiolipin biosynthesis occurs mainly in the mitochondria, but there also exists an alternative synthesis route for CDP-diacylglycerol that takes place in the endoplasmic reticulum. This second route may supplement this pathway. All membrane-localized enzymes are coloured dark green in the image. First, dihydroxyacetone phosphate (or glycerone phosphate) from glycolysis is used by the cytosolic enzyme glycerol-3-phosphate dehydrogenase [NAD(+)] to synthesize sn-glycerol 3-phosphate. Second, the mitochondrial outer membrane enzyme glycerol-3-phosphate acyltransferase esterifies an acyl-group to the sn-1 position of sn-glycerol 3-phosphate to form 1-acyl-sn-glycerol 3-phosphate (lysophosphatidic acid or LPA). Third, the enzyme 1-acyl-sn-glycerol-3-phosphate acyltransferase converts LPA into phosphatidic acid (PA or 1,2-diacyl-sn-glycerol 3-phosphate) by esterifying an acyl-group to the sn-2 position of the glycerol backbone. PA is then transferred to the inner mitochondrial membrane to continue cardiolipin synthesis. Fourth, magnesium-dependent phosphatidate cytidylyltransferase catalyzes the conversion of PA into CDP-diacylglycerol. Fifth, CDP-diacylglycerol--glycerol-3-phosphate 3-phosphatidyltransferase synthesizes phosphatidylglycerophosphate (PGP). Sixth, phosphatidylglycerophosphatase and protein-tyrosine phosphatase dephosphorylates PGP to form phosphatidylglycerol (PG). Last, cardiolipin synthase catalyzes the synthesis of cardiolipin by transferring a phosphatidyl group from a second CDP-diacylglycerol to PG. It requires a divalent metal cation cofactor.

## References
PMID 3027100, PMID 3755721, PMID 3015943, PMID 1721057, PMID 16682971, PMID 16141072